AGORA2 Escherichia coli MS 124 1: Pyrimidine catabolism
Organism: Escherichia coli MS 124 1
16 reactions and 20 genes.

1. ATP:2-deoxy-5-hydroxymethylcytidine-5-diphosphate phosphotransferase (2DOHMC5DPT)
   2-Deoxy-5-hydroxymethylcytidine-5-diphosphate + ATP <-> 2-Deoxy-5-hydroxymethylcytidine-5-triphosphate + ADP  (cytosol)
   Genes: WP_000963837.1

2. Cytosine Deaminase (CSND), EC 3.5.4.1
   cytosine + H2O + H+ -> Ammonium + uracil  (cytosol)
   Genes: (WP_001299008.1 or HMPREF9347_RS25065) or WP_001234778.1

3. Pyrimidine-Nucleoside Phosphorylase (Uracil) (PYNP2r), EC 2.4.2.2, 2.4.2.3
   phosphate + Uridine <-> alpha-D-Ribose 1-phosphate + uracil  (cytosol)
   Genes: HMPREF9347_RS15420 or WP_000045177.1

4. dCTP aminohydrolase (dUMP-forming) (DCTPAH)
   dCTP + 2 H2O -> dUMP + Ammonium + Diphosphate  (cytosol)
   Genes: WP_000553564.1 or HMPREF9347_RS03625

5. 5-Nucleotidase (dUMP) (NTD1), EC 3.1.3.5, 3.1.3.89
   dUMP + H2O -> Deoxyuridine + phosphate  (cytosol)
   Genes: HMPREF9347_RS24390 or HMPREF9347_RS05115

6. Dihydropyrimidinase (5, 6-Dihydrouracil) (DHPM1), EC 3.5.2.2
   5,6-dihydrouracil + H2O -> N-carbamoyl-beta-alaninate + H+  (cytosol)
   Genes: HMPREF9347_RS00490 or HMPREF9347_RS20420

7. Dihydropyrimidinase (Dihydrothymine) (DHPM2), EC 3.5.2.2
   5,6-dihydrothymine + H2O -> 3-Ureidoisobutyrate + H+  (cytosol)
   Genes: HMPREF9347_RS20420 or HMPREF9347_RS00490

8. DUTP Diphosphatase (DUTPDP), EC 3.6.1.-, 3.6.1.23, 3.6.1.9
   dUTP + H2O -> dUMP + H+ + Diphosphate  (cytosol)
   Genes: (WP_000976070.1 or HMPREF9347_RS14765) or (WP_001281927.1 or WP_001324525.1 or HMPREF9347_RS23250)

9. 5-Methylcytosine aminohydrolase (MCSNAH1r), EC 3.5.4.1
   5-Methylcytosine + H2O + H+ -> Ammonium + Thymine  (cytosol)
   Genes: (WP_001299008.1 or HMPREF9347_RS25065) or WP_001234778.1

10. Thymidine Phosphorylase (TMDPP), EC 2.4.2.2, 2.4.2.4
   phosphate + Thymidine <-> 2-Deoxy-D-ribose 1-phosphate + Thymine  (cytosol)
   Genes: WP_000477811.1 or HMPREF9347_RS16450

11. 5-Nucleotidase (UMP) (NTD2), EC 3.1.3.5
   H2O + UMP -> phosphate + Uridine  (cytosol)
   Genes: HMPREF9347_RS24390

12. 5-Nucleotidase (dCMP) (NTD3), EC 3.1.3.5, 3.1.3.89
   dCMP + H2O -> Deoxycytidine + phosphate  (cytosol)
   Genes: HMPREF9347_RS24390

13. Deoxycytidine Deaminase (DCYTD), EC 3.5.4.5
   Deoxycytidine + H2O + H+ -> Deoxyuridine + Ammonium  (cytosol)
   Genes: (HMPREF9347_RS03625 or WP_000553564.1) or HMPREF9347_RS24180

14. 5-Nucleotidase (CMP) (NTD4), EC 3.1.3.5, 3.1.3.91
   CMP + H2O -> Cytidine + phosphate  (cytosol)
   Genes: HMPREF9347_RS24390

15. Cytidine Deaminase (CYTD), EC 3.5.4.5
   Cytidine + H2O + H+ -> Ammonium + Uridine  (cytosol)
   Genes: (WP_000553564.1 or HMPREF9347_RS03625) or HMPREF9347_RS24180

16. 5-Nucleotidase (dTMP) (NTD5), EC 3.1.3.35, 3.1.3.5, 3.1.3.89
   dTMP + H2O -> phosphate + Thymidine  (cytosol)
   Genes: HMPREF9347_RS24390